A KEGG organism pathway
Organism: Bacillus velezensis SQR9 (Prokaryotes > Bacteria > Bacilli > Bacillus)
Projected from a reference pathway through KEGG orthologs, so not all of it need apply to this organism.

Reactions:
- 3-Oxopropanoate => Acetyl-CoA. 3-Oxopropanoate + CoA + NAD+ <=> Acetyl-CoA + CO2 + NADH + H+ (R00705, EC 1.2.1.18, 1.2.1.27). Catalysed by malonate-semialdehyde dehydrogenase (acetylating) / methylmalonate-semialdehyde dehydrogenase: iolA (V529_39450).
- 3-Oxopropanoate => Acetyl-CoA. 3-Oxopropanoate + CoA + NADP+ <=> Acetyl-CoA + CO2 + NADPH + H+ (R00706, EC 1.2.1.18). Catalysed by malonate-semialdehyde dehydrogenase (acetylating) / methylmalonate-semialdehyde dehydrogenase: iolA.
- beta-Alanine <=> 3-Oxopropanoate. beta-Alanine + 2-Oxoglutarate <=> 3-Oxopropanoate + L-Glutamate (R00908, EC 2.6.1.19). Catalysed by 4-aminobutyrate aminotransferase / (S)-3-amino-2-methylpropionate transaminase / 5-aminovalerate transaminase: gabT (V529_03760).
- beta-Alanine => Pantothenate. ATP + (R)-Pantoate + beta-Alanine <=> AMP + Diphosphate + Pantothenate (R02473, EC 6.3.2.1). Catalysed by pantoate--beta-alanine ligase: panC (V529_23240).
- L-Aspartate => beta-Alanine. L-Aspartate <=> beta-Alanine + CO2 (R00489, EC 4.1.1.11). Catalysed by aspartate 1-decarboxylase: panD (V529_23230).
- 3-Aminopropanal => beta-Alanine. 3-Aminopropanal + NAD+ + H2O <=> beta-Alanine + NADH + H+ (R00904, EC 1.2.1.3). Catalysed by aldehyde dehydrogenase (NAD+): dhaS (V529_19360), ywdH (V529_29500), aldX (V529_39560).
- 4-Aminobutyraldehyde => 4-Aminobutanoate. 4-Aminobutyraldehyde + NAD+ + H2O <=> 4-Aminobutanoate + NADH + H+ (R02549, EC 1.2.1.3). Catalysed by aldehyde dehydrogenase (NAD+): dhaS, ywdH, aldX.

The pathway described above: beta-Alanine metabolism - Bacillus velezensis SQR9
KEGG pathway bamy00410
Class: Metabolism > Metabolism of other amino acids
